# 2-Acyl-sn-glycero-3-phosphoethanolamine (N-C18:0) metabolism (SMP0680174)

Organism: Prevotella ruminicola 23
Category: Metabolite Pathway / Metabolic
Propagated by homology from SMP0653520

## Summary
The metabolism of 1-Acyl-sn-glycero-3-phosphoethanolamine compounds represents a tightly coordinated sequence of biosynthetic and degradative processes that connect lipid metabolism with central carbon pathways such as glycolysis. The pathway typically begins with the formation of glycerol 3-phosphate, generated through the NADPH-dependent reduction of dihydroxyacetone phosphate (DHAP) by glycerol-3-phosphate dehydrogenase, linking the lipid pathway to glycolytic intermediates. This glycerol 3-phosphate then serves as a foundational scaffold for phospholipid biosynthesis. In the first acylation step, glycerol-3-phosphate acyltransferase transfers an acyl group from a corresponding acyl-CoA (such as lauroyl-, myristoyl-, or palmitoyl-CoA) to the sn-1 position, producing a lysophosphatidic acid (LysoPA) species. A second acyl chain, typically unsaturated, is added at the sn-2 position by 1-acylglycerol-3-phosphate O-acyltransferase, forming a fully acylated phosphatidic acid (PA). This PA is then activated by CDP-diglyceride synthetase using cytidine triphosphate (CTP) to yield CDP-diacylglycerol (CDP-DG), a key intermediate in the biosynthesis of phospholipids. Through the action of phosphatidylserine synthase, L-serine is incorporated to form phosphatidylserine (PS), which is subsequently decarboxylated by phosphatidylserine decarboxylase to produce phosphatidylethanolamine (PE). This PE can then undergo N-acylation of its ethanolamine headgroup, catalyzed by phospholipase A1, which transfers an additional acyl group (often saturated) from an acyl-CoA to form 1-Acyl-sn-glycero-3-phosphoethanolamine (N-acyl-PE). At this point, the N-acyl-PE molecule may function as a membrane-associated signaling or structural lipid. However, it can also be routed back into central metabolism. Glycerophosphoryl diester phosphodiesterase hydrolyzes the compound to yield 1-acyl-sn-glycerol 3-phosphate, ethanolamine, and a proton. The liberated ethanolamine is further catabolized by ethanolamine ammonia-lyase, which converts it into acetaldehyde and ammonia. Acetaldehyde is then oxidized by acetaldehyde dehydrogenase in the presence of NAD⁺ and Coenzyme A to form acetyl-CoA, a core metabolic intermediate that feeds directly into the TCA cycle or glycolysis via the acetyl-CoA.